Path2Models BMID000000141125: Glycerolipid metabolism
Organism: Haliscomenobacter hydrossis (strain ATCC 27775 / DSM 1100 / LMG 10767 / O)
9 reactions and 11 genes.
The model assigns no subsystems; reactions are grouped by the KEGG pathway of their KEGG reaction, so a group may be only a fragment of its pathway. Arrows are two-way because the pipeline did not curate directions.

1. ATP:(R)-glycerate 3-phosphotransferase (MNXR2756_i), EC 2.7.1.31
   H(+) + 3-phospho-D-glycerate + ADP <=> D-glycerate + ATP  (intracellular)
   Genes: Halhy_0386 or MetaCyc_GI21_392_MONOMER

2. D-Glyceraldehyde:NAD+ oxidoreductase (MNXR2740_i), EC 1.2.1.3
   H2O + D-glyceraldehyde + NAD(+) <=> 2 H(+) + NADH(2-) + D-glycerate  (intracellular)
   Genes: Halhy_3783 or Halhy_4468 or MetaCyc_GI21_4160_MONOMER

3. Digalactosyl-diacylglycerol galactohydrolase (MNXR36039_i), EC 3.2.1.22
   3-[alpha-D-galactosyl-(1->6)-beta-D-galactosyl]-1,2-diacyl-sn-glycerol + H2O <=> D-galactopyranose + 1,2-diacyl-3-beta-D-galactosyl-sn-glycerol  (intracellular)
   Genes: Halhy_3134

4. acyl-CoA:sn-glycerol-3-phosphate 1-O-acyltransferase (MNXR6027_i), EC 2.3.1.15
   CoA + 1-acyl-sn-glycerol 3-phosphate <=> acyl-CoA + sn-glycerol 3-phosphate(2-)  (intracellular)
   Genes: Halhy_6085

5. acyl-CoA:1-acyl-sn-glycerol-3-phosphate 2-O-acyltransferase (MNXR7806_i), EC 2.3.1.51
   a 1,2-diacylglycerol-3-phosphate + CoA <=> 1-acyl-sn-glycerol 3-phosphate + acyl-CoA  (intracellular)

6. ATP:glycerol 3-phosphotransferase (MNXR2771_i), EC 2.7.1.30
   H(+) + sn-glycerol 3-phosphate(2-) + ADP <=> ATP + alditol  (intracellular)
   Genes: Halhy_5315 or MetaCyc_GI21_5364_MONOMER

7. sn-glycerol-3-phosphate phosphohydrolase (MNXR2452_i), EC 3.1.3.21
   H2O + sn-glycerol 3-phosphate(2-) <=> alditol + phosphate  (intracellular)
   Genes: Halhy_5315

8. ATP:1,2-diacylglycerol 3-phosphotransferase (MNXR1417_i), EC 2.7.1.107
   H(+) + a 1,2-diacylglycerol-3-phosphate + ADP <=> ATP + 1,2-diacyl-sn-glycerol  (intracellular)
   Genes: Halhy_1275 or MetaCyc_GI21_1287_MONOMER

9. 1,2-diacyl-sn-glycerol 3-phosphate phosphohydrolase (MNXR4097_i), EC 3.1.3.4, 3.1.3.81
   1,2-diacyl-sn-glycerol + phosphate <=> a 1,2-diacylglycerol-3-phosphate + H2O  (intracellular)
   Genes: Halhy_1275